AGORA2 Streptococcus mutans TCI 75: O-glycan degradation
Organism: Streptococcus mutans TCI 75
5 reactions and 2 genes.

reaction | equation | compartment | EC | gene rule | PMID
GD1BS: GD1b synthase | CMP-N-acetyl-beta-neuraminate(2-) + ganglioside GM1 ⇌ CMP + GD1b + H+ | cytosol | - | K5A_RS0102605 | -
GD2S: GD2 synthase | N-Acetyl-D-galactosaminyl-1,4-beta-N-acetylneuraminyl-2,3-alpha-D- galactosyl-1,4-beta-D-glucosylceramide + CMP-N-acetyl-beta-neuraminate(2-) ⇌ CMP + GD2 + H+ | cytosol | - | K5A_RS0102605 | -
GQ1S: GQ1 synthase | CMP-N-acetyl-beta-neuraminate(2-) + GT1a ⇌ CMP + GQ1 + H+ | cytosol | - | K5A_RS0102605 | -
GT1BS: GT1b synthase | CMP-N-acetyl-beta-neuraminate(2-) + N-acetylneuraminosyl-D-galactosyl-N-acetyl-D-galactosaminyl-(N-acetylneuraminosyl)-D-galactosyl-D-glucosylceramide dianion ⇌ CMP + GT1b + H+ | cytosol | - | K5A_RS0102605 | -
NEU23: Sialidase, Cytosol (Neu2) | GT1b + H2O → N-acetylneuraminate + GD1b | cytosol | - | K5A_RS0104375 | -

Genes: K5A_RS0102605, K5A_RS0104375